Phosphatidylcholine Biosynthesis PC(16:1(9Z)/20:4(8Z,11Z,14Z,17Z)) (SMP0080554, PW081570)

Organism: Bos taurus
Category: Metabolite Pathway / Metabolic
Propagated by homology from SMP0014350

Description:
Phosphatidylcholines (PC) are a class of phospholipids that incorporate a phosphocholine headgroup into a diacylglycerol backbone. They are the most abundant phospholipid in eukaryotic cell membranes and has both structural and signalling roles. In eukaryotes, there exist two phosphatidylcholine biosynthesis pathways: the Kennedy pathway and the methylation pathway. The Kennedy pathway begins with the direct phosphorylation of free choline into phosphocholine followed by conversion into CDP-choline and subsequently phosphatidylcholine. It is the major synthesis route in animals. The methylation pathway involves the 3 successive methylations of phosphatidylethanolamine to form phosphatidylcholine. The first reaction of the Kennedy pathway involves the cytosol-localized enzyme choline/ethanolamine kinase catalyzing the conversion of choline into phosphocholine. Second, choline-phosphate cytidylyltransferase, localized to the endoplasmic reticulum membrane, catalyzes the conversion of phosphocholine to CDP-choline. Last, choline/ethanolaminephosphotransferase catalyzes phosphatidylcholine biosynthesis from CDP-choline. It requires either magnesium or manganese ions as cofactors. A parallel Kennedy pathway forms phosphatidylethanolamine from ethanolamine - the only difference being a different enzyme, ethanolamine-phosphate cytidylyltransferase, catalyzing the second step. Phosphatidylethanolamine is also synthesized from phosphatidylserine in the mitochondrial membrane by phosphatidylserine decarboxylase. Phosphatidylethanolamine funnels into the methylation pathway in which phosphatidylethanolamine N-methyltransferase (PEMT) then catalyzes three sequential N-methylation steps to convert phosphatidylethanolamine to phosphatidylcholine. PEMT uses S-adenosyl-L-methionine as a methyl donor.

Proteins:
Phosphatidylethanolamine N-methyltransferase (PEMT, Q7YRH6); Phosphatidylserine decarboxylase proenzyme, mitochondrial (PISD, Q58DH2); Ethanolamine-phosphate cytidylyltransferase (PCYT2, Q5EA75); Choline kinase alpha (CHKA, F1MI39); Ethanolaminephosphotransferase 1 (SELENOI, Q17QM4)

Metabolites:
Adenosine diphosphate; Adenosine triphosphate; CDP-Choline; CDP-Ethanolamine; Carbon dioxide; Choline; Cytidine monophosphate; Cytidine triphosphate; DG(16:1(9Z)/20:4(8Z,11Z,14Z,17Z)/0:0); Ethanolamine; Hydrogen Ion; O-Phosphoethanolamine; PC(16:1(9Z)/20:4(8Z,11Z,14Z,17Z)); PE(16:1(9Z)/20:4(8Z,11Z,14Z,17Z)); PE-NMe(16:1(9Z)/20:4(8Z,11Z,14Z,17Z)); PE-NMe2(16:1(9Z)/20:4(8Z,11Z,14Z,17Z)); PS(16:1(9Z)/20:4(8Z,11Z,14Z,17Z)); Phosphorylcholine; Pyrophosphate; S-Adenosylhomocysteine; S-Adenosylmethionine

Reactions:
1. PS(16:1(9Z)/20:4(8Z,11Z,14Z,17Z)) => Carbon dioxide + PE(16:1(9Z)/20:4(8Z,11Z,14Z,17Z)); catalyst: Phosphatidylserine decarboxylase proenzyme, mitochondrial (PISD)
2. Transport: PE(16:1(9Z)/20:4(8Z,11Z,14Z,17Z)) [Endoplasmic Reticulum Membrane] => PE(16:1(9Z)/20:4(8Z,11Z,14Z,17Z)) [Mitochondrial membrane]
3. Transport: PE(16:1(9Z)/20:4(8Z,11Z,14Z,17Z)) [Mitochondrial Inner Membrane] => PE(16:1(9Z)/20:4(8Z,11Z,14Z,17Z)) [Mitochondrial membrane]
4. PE(16:1(9Z)/20:4(8Z,11Z,14Z,17Z)) + S-Adenosylmethionine => PE-NMe(16:1(9Z)/20:4(8Z,11Z,14Z,17Z)) + S-Adenosylhomocysteine; catalyst: Phosphatidylethanolamine N-methyltransferase (PEMT)
5. PE-NMe(16:1(9Z)/20:4(8Z,11Z,14Z,17Z)) + S-Adenosylmethionine => S-Adenosylhomocysteine + PE-NMe2(16:1(9Z)/20:4(8Z,11Z,14Z,17Z)); catalyst: Phosphatidylethanolamine N-methyltransferase (PEMT); EC 2.1.1.71
6. PE-NMe2(16:1(9Z)/20:4(8Z,11Z,14Z,17Z)) + S-Adenosylmethionine => S-Adenosylhomocysteine + PC(16:1(9Z)/20:4(8Z,11Z,14Z,17Z)); catalyst: Phosphatidylethanolamine N-methyltransferase (PEMT); EC 2.1.1.71
7. Transport: PC(16:1(9Z)/20:4(8Z,11Z,14Z,17Z)) [Endoplasmic Reticulum Membrane] => PC(16:1(9Z)/20:4(8Z,11Z,14Z,17Z)) [Mitochondrial membrane]
8. Ethanolamine + Adenosine triphosphate => Adenosine diphosphate + Hydrogen Ion + O-Phosphoethanolamine; catalyst: Choline kinase alpha (CHKA); EC 2.7.1.82
9. Cytidine triphosphate + O-Phosphoethanolamine => CDP-Ethanolamine + Pyrophosphate; catalyst: Ethanolamine-phosphate cytidylyltransferase (PCYT2); EC 2.7.7.14
10. CDP-Ethanolamine + DG(16:1(9Z)/20:4(8Z,11Z,14Z,17Z)/0:0) => Cytidine monophosphate + PE(16:1(9Z)/20:4(8Z,11Z,14Z,17Z)); catalyst: Ethanolaminephosphotransferase 1 (SELENOI)
11. Choline + Adenosine triphosphate => Adenosine diphosphate + Phosphorylcholine; catalyst: Choline kinase alpha (CHKA)
12. Cytidine triphosphate + Phosphorylcholine => CDP-Choline + Pyrophosphate; catalyst: Ethanolamine-phosphate cytidylyltransferase (PCYT2); EC 2.7.7.15
13. DG(16:1(9Z)/20:4(8Z,11Z,14Z,17Z)/0:0) + CDP-Choline => Cytidine monophosphate + PC(16:1(9Z)/20:4(8Z,11Z,14Z,17Z)) + Hydrogen Ion; catalyst: Ethanolaminephosphotransferase 1 (SELENOI)

References:
PMID 16305752, PMID 19393038, PMID 6859873